A KEGG organism pathway
Organism: Salmonella enterica subsp. enterica serovar Enteritidis OLF-SE1-1019-1 (Prokaryotes > Bacteria > Enterobacteria > Salmonella)
Genes are placed on KEGG's reference pathway by orthology. The organism may not use every step.

Reactions
* 1-Hydroxymethylnaphthalene => 1-Naphthaldehyde. 1-Hydroxymethylnaphthalene + NAD+ <=> 1-Naphthaldehyde + NADH + H+ (R06917, EC 1.1.1.1). Catalysed by S-(hydroxymethyl)glutathione dehydrogenase / alcohol dehydrogenase: IY59_07550; acetaldehyde dehydrogenase / alcohol dehydrogenase: IY59_06790; alcohol dehydrogenase, propanol-preferring: adhP (IY59_07880).
* (2-Naphthyl)methanol => 2-Naphthaldehyde. (2-Naphthyl)methanol + NAD+ <=> 2-Naphthaldehyde + NADH + H+ (R06927, EC 1.1.1.1). Catalysed by S-(hydroxymethyl)glutathione dehydrogenase / alcohol dehydrogenase: IY59_07550; acetaldehyde dehydrogenase / alcohol dehydrogenase: IY59_06790; alcohol dehydrogenase, propanol-preferring: adhP.

The pathway described above: Naphthalene degradation - Salmonella enterica subsp. enterica serovar Enteritidis OLF-SE1-1019-1
KEGG pathway senl00626
Class: Metabolism > Xenobiotics biodegradation and metabolism
